Pathway: Metabolic pathways - Mammaliicoccus fleurettii (part 5 of 6)
KEGG pathway sff01100
Organism: Mammaliicoccus fleurettii (Prokaryotes > Bacteria > Bacilli > Mammaliicoccus)
Derived from the reference map by orthology, which does not show that the pathway is active here.

[Further reactions]
- GTP <=> Guanosine 3'-diphosphate 5'-triphosphate. ATP + GTP <=> AMP + Guanosine 3'-diphosphate 5'-triphosphate (R00429, EC 2.7.6.5). Catalysed by GTP diphosphokinase / guanosine-3',5'-bis(diphosphate) 3'-diphosphatase: FOB90_02140; GTP pyrophosphokinase: FOB90_05900, FOB90_10710.
- Guanosine 3'-diphosphate 5'-triphosphate <=> Guanosine 3',5'-bis(diphosphate). Guanosine 3'-diphosphate 5'-triphosphate + H2O <=> Guanosine 3',5'-bis(diphosphate) + Orthophosphate (R03409, EC 3.6.1.11, 3.6.1.40). Catalysed by exopolyphosphatase / guanosine-5'-triphosphate,3'-diphosphate pyrophosphatase: ppx (FOB90_03180).
- Guanosine 3',5'-bis(diphosphate) <=> GDP. Guanosine 3',5'-bis(diphosphate) + H2O <=> GDP + Diphosphate (R00336, EC 3.1.7.2). Catalysed by GTP diphosphokinase / guanosine-3',5'-bis(diphosphate) 3'-diphosphatase: FOB90_02140.
- GDP <=> GTP. GTP + Pyruvate <=> GDP + Phosphoenolpyruvate (R00430, EC 2.7.1.40). Catalysed by pyruvate kinase: pyk.
- Guanine <=> GMP. GMP + Diphosphate <=> Guanine + 5-Phospho-alpha-D-ribose 1-diphosphate (R01229, EC 2.4.2.22, 2.4.2.8). Catalysed by hypoxanthine phosphoribosyltransferase: hpt (FOB90_08650); xanthine phosphoribosyltransferase: xpt (FOB90_08075).
- Xanthine <=> Xanthosine 5'-phosphate. Xanthosine 5'-phosphate + Diphosphate <=> Xanthine + 5-Phospho-alpha-D-ribose 1-diphosphate (R02142, EC 2.4.2.22, 2.4.2.8). Catalysed by hypoxanthine phosphoribosyltransferase: hpt; xanthine phosphoribosyltransferase: xpt.
- Xanthosine <=> Xanthine. Xanthosine + Orthophosphate <=> Xanthine + alpha-D-Ribose 1-phosphate (R02297, EC 2.4.2.1). Catalysed by purine-nucleoside phosphorylase: deoD.
- dGTP <=> dGMP. dGTP + H2O <=> dGMP + Diphosphate (R01855, EC 3.6.1.-). Catalysed by XTP/dITP diphosphohydrolase: FOB90_11485.
- Deoxyguanosine <=> dGMP. ATP + Deoxyguanosine <=> ADP + dGMP (R01967, EC 2.7.1.113). Catalysed by deoxyguanosine kinase: FOB90_09010.
- Deoxyguanosine <=> Guanine. Deoxyguanosine + Orthophosphate <=> Guanine + 2-Deoxy-D-ribose 1-phosphate (R01969, EC 2.4.2.1). Catalysed by purine-nucleoside phosphorylase: deoD.
- GTP <=> dGTP. GTP + Formate <=> dGTP + CO2 + H2O (R11633, EC 1.1.98.6). Catalysed by ribonucleoside-triphosphate reductase (formate): nrdD (FOB90_06450).
- Dihydrofolate <=> Folate. Dihydrofolate + NAD+ <=> Folate + NADH + H+ (R02235, EC 1.5.1.3). Catalysed by dihydrofolate reductase: FOB90_01170.
- Folate <=> Tetrahydrofolate. Tetrahydrofolate + 2 NAD+ <=> Folate + 2 NADH + 2 H+ (R00937, EC 1.5.1.3). Catalysed by dihydrofolate reductase: FOB90_01170.
- Folinic acid <=> 5,10-Methenyltetrahydrofolate. ATP + Folinic acid + H+ <=> ADP + Orthophosphate + 5,10-Methenyltetrahydrofolate (R02301, EC 6.3.3.2). Catalysed by 5-formyltetrahydrofolate cyclo-ligase: FOB90_01695.
- Tetrahydrofolate <=> 10-Formyltetrahydrofolate. L-Methionyl-tRNA + 10-Formyltetrahydrofolate <=> Tetrahydrofolate + N-Formylmethionyl-tRNA (R03940, EC 2.1.2.9). Catalysed by methionyl-tRNA formyltransferase: FOB90_11770.
- Tetrahydrofolate <=> 5,10-Methenyltetrahydrofolate. 5'-Phosphoribosylglycinamide + 5,10-Methenyltetrahydrofolate + H2O <=> 5'-Phosphoribosyl-N-formylglycinamide + Tetrahydrofolate (R04326, EC 2.1.2.2). Catalysed by phosphoribosylglycinamide formyltransferase 1: purN.
- Folate <=> Tetrahydrofolate. Tetrahydrofolate + 2 NADP+ <=> Folate + 2 NADPH + 2 H+ (R00940, EC 1.5.1.3). Catalysed by dihydrofolate reductase: FOB90_01170.
- Dihydrofolate <=> Folate. Dihydrofolate + NADP+ <=> Folate + NADPH + H+ (R02236, EC 1.5.1.3). Catalysed by dihydrofolate reductase: FOB90_01170.
- L-Methionine <=> Methanethiol. O-Acetyl-L-homoserine + Methanethiol <=> L-Methionine + Acetate (R00651, EC 2.5.1.49). Catalysed by O-acetylhomoserine (thiol)-lyase: FOB90_06440.
- P1,P4-Bis(5'-adenosyl)tetraphosphate <=> ADP. P1,P4-Bis(5'-adenosyl)tetraphosphate + H2O <=> 2 ADP (R00125, EC 3.6.1.41). Catalysed by bis(5'-nucleosyl)-tetraphosphatase (symmetrical): FOB90_01945.
- Adenosine <=> Adenine. Adenosine + Orthophosphate <=> Adenine + alpha-D-Ribose 1-phosphate (R01561, EC 2.4.2.1). Catalysed by purine-nucleoside phosphorylase: deoD; purine-nucleoside/S-methyl-5'-thioadenosine phosphorylase / adenosine deaminase: pgeF.
- AMP <=> Adenine. AMP + Diphosphate <=> Adenine + 5-Phospho-alpha-D-ribose 1-diphosphate (R00190, EC 2.4.2.7). Catalysed by adenine phosphoribosyltransferase: FOB90_02145.
- dATP <=> dADP. dATP + Pyruvate <=> dADP + Phosphoenolpyruvate (R01138, EC 2.7.1.40). Catalysed by pyruvate kinase: pyk.
- dADP <=> dAMP. ATP + dAMP <=> ADP + dADP (R01547, EC 2.7.4.3). Catalysed by adenylate kinase: FOB90_04670.
- Deoxyadenosine <=> Adenine. Deoxyadenosine + Orthophosphate <=> Adenine + 2-Deoxy-D-ribose 1-phosphate (R02557, EC 2.4.2.1). Catalysed by purine-nucleoside phosphorylase: deoD.
- dAMP <=> Deoxyadenosine. ATP + Deoxyadenosine <=> ADP + dAMP (R02089, EC 2.7.1.76). Catalysed by deoxyadenosine/deoxycytidine kinase: FOB90_09005.
- ATP <=> dATP. ATP + Formate <=> dATP + CO2 + H2O (R11634, EC 1.1.98.6). Catalysed by ribonucleoside-triphosphate reductase (formate): nrdD.
- Methanesulfonic acid <=> Sulfite. Methanesulfonic acid + Reduced FMN + Oxygen <=> FMN + Sulfite + H2O + Formaldehyde (R10206, EC 1.14.14.34, 1.14.14.5). Catalysed by FMN reductase: ssuE (FOB90_06625).
- L-Methionine <=> L-Methionine S-oxide. L-Methionine + Thioredoxin disulfide + H2O <=> L-Methionine S-oxide + Thioredoxin (R02025, EC 1.8.4.14). Catalysed by L-methionine (R)-S-oxide reductase: FOB90_02515.
- 1-(5'-Phosphoribosyl)-5-amino-4-imidazolecarboxamide <=> 5-Amino-4-imidazolecarboxyamide. 1-(5'-Phosphoribosyl)-5-amino-4-imidazolecarboxamide + Diphosphate <=> 5-Amino-4-imidazolecarboxyamide + 5-Phospho-alpha-D-ribose 1-diphosphate (R04378, EC 2.4.2.7). Catalysed by adenine phosphoribosyltransferase: FOB90_02145.
- Hypoxanthine <=> Deoxyinosine. Deoxyinosine + Orthophosphate <=> Hypoxanthine + 2-Deoxy-D-ribose 1-phosphate (R02748, EC 2.4.2.1). Catalysed by purine-nucleoside phosphorylase: deoD.
- IMP <=> Hypoxanthine. IMP + Diphosphate <=> Hypoxanthine + 5-Phospho-alpha-D-ribose 1-diphosphate (R01132, EC 2.4.2.8). Catalysed by hypoxanthine phosphoribosyltransferase: hpt.
- IMP <=> GMP. IMP + Ammonia + NADP+ <=> GMP + NADPH + H+ (R01134, EC 1.7.1.7). Catalysed by GMP reductase: guaC (FOB90_00495).
- Dimethylallyl diphosphate <=> tRNA containing 6-isopentenyladenosine. Dimethylallyl diphosphate + tRNA adenine <=> Diphosphate + tRNA containing 6-isopentenyladenosine (R01122, EC 2.5.1.75). Catalysed by tRNA dimethylallyltransferase: miaA (FOB90_00285).
- 3-Methyl-2-oxobutanoic acid <=> L-Valine. L-Valine + H2O + NAD+ <=> 3-Methyl-2-oxobutanoic acid + Ammonia + NADH + H+ (R01434, EC 1.4.1.9). Catalysed by leucine dehydrogenase: FOB90_05690.
- 3-Methyl-2-oxobutanoic acid <=> [Dihydrolipoyllysine-residue (2-methylpropanoyl)transferase] S-(2-methylpropanoyl)dihydrolipoyllysine. 3-Methyl-2-oxobutanoic acid + Enzyme N6-(lipoyl)lysine <=> [Dihydrolipoyllysine-residue (2-methylpropanoyl)transferase] S-(2-methylpropanoyl)dihydrolipoyllysine + CO2 (R01701, EC 1.2.4.4). Catalysed by 2-oxoisovalerate dehydrogenase E1 component subunit alpha: FOB90_01525; 2-oxoisovalerate dehydrogenase E1 component subunit beta: FOB90_01520.
- 2-Oxobutanoate <=> Propanoyl-CoA. 2-Oxobutanoate + CoA <=> Propanoyl-CoA + Formate (R06987, EC 2.3.1.54). Catalysed by formate C-acetyltransferase: pflB.
- 2-Oxobutanoate <=> 2-(alpha-Hydroxypropyl)thiamine diphosphate. 2-Oxobutanoate + Thiamin diphosphate <=> 2-(alpha-Hydroxypropyl)thiamine diphosphate + CO2 (R10996, EC 1.2.4.4). Catalysed by 2-oxoisovalerate dehydrogenase E1 component subunit alpha: FOB90_01525; 2-oxoisovalerate dehydrogenase E1 component subunit beta: FOB90_01520.
- 2-(alpha-Hydroxypropyl)thiamine diphosphate <=> Enzyme N6-(S-propyldihydrolipoyl)lysine. 2-(alpha-Hydroxypropyl)thiamine diphosphate + Enzyme N6-(lipoyl)lysine <=> Enzyme N6-(S-propyldihydrolipoyl)lysine + Thiamin diphosphate (R10997, EC 1.2.4.4). Catalysed by 2-oxoisovalerate dehydrogenase E1 component subunit alpha: FOB90_01525; 2-oxoisovalerate dehydrogenase E1 component subunit beta: FOB90_01520.
- (S)-3-Methyl-2-oxopentanoic acid <=> L-Isoleucine. L-Isoleucine + NAD+ + H2O <=> (S)-3-Methyl-2-oxopentanoic acid + Ammonia + NADH + H+ (R02196, EC 1.4.1.9). Catalysed by leucine dehydrogenase: FOB90_05690.
- (S)-3-Methyl-2-oxopentanoic acid <=> [Dihydrolipoyllysine-residue (2-methylpropanoyl)transferase] S-(2-methylbutanoyl)dihydrolipoyllysine. (S)-3-Methyl-2-oxopentanoic acid + Enzyme N6-(lipoyl)lysine <=> [Dihydrolipoyllysine-residue (2-methylpropanoyl)transferase] S-(2-methylbutanoyl)dihydrolipoyllysine + CO2 (R04225, EC 1.2.4.4). Catalysed by 2-oxoisovalerate dehydrogenase E1 component subunit alpha: FOB90_01525; 2-oxoisovalerate dehydrogenase E1 component subunit beta: FOB90_01520.
- (S)-2-Methylbutanoyl-CoA <=> [Dihydrolipoyllysine-residue (2-methylpropanoyl)transferase] S-(2-methylbutanoyl)dihydrolipoyllysine. (S)-2-Methylbutanoyl-CoA + Enzyme N6-(dihydrolipoyl)lysine <=> CoA + [Dihydrolipoyllysine-residue (2-methylpropanoyl)transferase] S-(2-methylbutanoyl)dihydrolipoyllysine (R03174, EC 2.3.1.168). Catalysed by 2-oxoisovalerate dehydrogenase E2 component (dihydrolipoyl transacylase): FOB90_01515.
- D-Fructose 1-phosphate <=> Glycerone phosphate. D-Fructose 1-phosphate <=> Glycerone phosphate + D-Glyceraldehyde (R02568, EC 4.1.2.13). Catalysed by fructose-bisphosphate aldolase, class I: FOB90_06405; fructose-bisphosphate aldolase, class II: FOB90_04280.
- D-Fructose 1-phosphate <=> D-Fructose 1,6-bisphosphate. ATP + D-Fructose 1-phosphate <=> ADP + D-Fructose 1,6-bisphosphate (R13203, EC 2.7.1.56). Catalysed by 1-phosphofructokinase: pfkB (FOB90_09720).
- D-Mannose <=> D-Mannose 6-phosphate. Protein N(pi)-phospho-L-histidine + D-Mannose <=> Protein histidine + D-Mannose 6-phosphate (R02630, EC 2.7.1.191). Catalysed by mannose PTS system EIIA component: FOB90_06860; mannose PTS system EIIC component: FOB90_06870; mannose PTS system EIIBCA component: FOB90_06165.
- D-Fructose <=> D-Fructose 1-phosphate. Protein N(pi)-phospho-L-histidine + D-Fructose <=> Protein histidine + D-Fructose 1-phosphate (R03232, EC 2.7.1.202). Catalysed by fructose PTS system EIIBC or EIIC component: FOB90_09725.
- alpha-D-Glucose <=> beta-D-Glucose (R01602, EC 5.1.3.3). Catalysed by aldose 1-epimerase: FOB90_05225.
- beta-D-Glucose <=> beta-D-Glucose 6-phosphate. ATP + beta-D-Glucose <=> ADP + beta-D-Glucose 6-phosphate (R01600, EC 2.7.1.2). Catalysed by glucokinase: FOB90_01680.
- alpha-D-Glucose 6-phosphate <=> alpha-D-Glucose. Protein N(pi)-phospho-L-histidine + D-Glucose <=> Protein histidine + alpha-D-Glucose 6-phosphate (R02738, EC 2.7.1.199). Catalysed by sugar PTS system EIIA component: FOB90_01150; glucose PTS system EIICBA or EIICB component: FOB90_00600, FOB90_06835.
- Cytidine <=> Uridine. Cytidine + H2O <=> Uridine + Ammonia (R01878, EC 3.5.4.5). Catalysed by cytidine deaminase: cdd (FOB90_01825).
- Cytidine <=> Cytosine. Cytidine + Orthophosphate <=> Cytosine + alpha-D-Ribose 1-phosphate (R02296, EC 2.4.2.2). Catalysed by pyrimidine-nucleoside phosphorylase: FOB90_04345.
- CMP <=> Cytidine. ATP + Cytidine <=> ADP + CMP (R00513, EC 2.7.1.48). Catalysed by uridine kinase: FOB90_02015.
- CMP <=> Cytidine. UTP + Cytidine <=> UDP + CMP (R00516). Catalysed by uridine kinase: FOB90_02015.
- CMP <=> Cytidine. GTP + Cytidine <=> GDP + CMP (R00517, EC 2.7.1.48). Catalysed by uridine kinase: FOB90_02015.
- CMP <=> Cytidine. dATP + Cytidine <=> dADP + CMP (R01548). Catalysed by uridine kinase: FOB90_02015.
- CMP <=> Cytidine. dGTP + Cytidine <=> dGDP + CMP (R02091). Catalysed by uridine kinase: FOB90_02015.
- CMP <=> Cytidine. dCTP + Cytidine <=> dCDP + CMP (R02371). Catalysed by uridine kinase: FOB90_02015.
- CMP <=> Cytidine. dUTP + Cytidine <=> dUDP + CMP (R02372). Catalysed by uridine kinase: FOB90_02015.
- CDP <=> CMP. ATP + CMP <=> ADP + CDP (R00512, EC 2.7.4.25). Catalysed by CMP/dCMP kinase: FOB90_01375.
- dCTP <=> dUTP. dCTP + H2O <=> dUTP + Ammonia (R02325, EC 3.5.4.13). Catalysed by dCTP deaminase: dcd (FOB90_05995).
- dUDP <=> dUMP. ATP + dUMP <=> ADP + dUDP (R02098, EC 2.7.4.9). Catalysed by dTMP kinase: FOB90_08510.
- dUMP <=> dCMP. dCMP + H2O <=> dUMP + Ammonia (R01663, EC 3.5.4.12). Catalysed by dCMP deaminase: FOB90_01925.
- dUTP <=> UTP. UTP + Formate <=> dUTP + CO2 + H2O (R11635, EC 1.1.98.6). Catalysed by ribonucleoside-triphosphate reductase (formate): nrdD.
- CTP <=> dCTP. CTP + Formate <=> dCTP + CO2 + H2O (R11636, EC 1.1.98.6). Catalysed by ribonucleoside-triphosphate reductase (formate): nrdD.
- D-Lysine <=> 6-Amino-2-oxohexanoate. D-Lysine + 2-Oxo acid <=> 6-Amino-2-oxohexanoate + D-Amino acid (R02851, EC 2.6.1.21). Catalysed by D-alanine transaminase: dat.
- L-Serine <=> Dehydroalanine. L-Serine <=> Dehydroalanine + H2O (R00590, EC 4.3.1.17). Catalysed by L-serine dehydratase: sdaAB, sdaAA.
- L-Serine <=> 5,10-Methylenetetrahydromethanopterin. L-Serine + 5,6,7,8-Tetrahydromethanopterin <=> 5,10-Methylenetetrahydromethanopterin + Glycine + H2O (R09099, EC 2.1.2.1). Catalysed by glycine hydroxymethyltransferase: FOB90_04220.
- Chitosan <=> D-Glucosaminide. Chitosan + H2O <=> D-Glucosaminide + Chitosan (R02833, EC 3.2.1.132). Catalysed by chitosanase: FOB90_07050.
- Uroporphyrinogen I <=> Coproporphyrinogen I. Uroporphyrinogen I <=> Coproporphyrinogen I + 4 CO2 (R04972, EC 4.1.1.37). Catalysed by uroporphyrinogen decarboxylase: hemE.
- Heme <=> Heme O. Heme + H2O + trans,trans-Farnesyl diphosphate <=> Heme O + Diphosphate (R07411, EC 2.5.1.141). Catalysed by heme o synthase: FOB90_11355.
- Heme O <=> Heme A. Heme O + H2O + 2 Acceptor <=> Heme A + 2 Reduced acceptor (R07412, EC 1.17.99.9). Catalysed by heme a synthase: FOB90_11350.
- Hydroxyproline <=> L-1-Pyrroline-3-hydroxy-5-carboxylate. Hydroxyproline + NAD+ <=> L-1-Pyrroline-3-hydroxy-5-carboxylate + NADH + H+ (R03291, EC 1.5.1.2). Catalysed by pyrroline-5-carboxylate reductase: proC.
- Hydroxyproline <=> L-1-Pyrroline-3-hydroxy-5-carboxylate. Hydroxyproline + NADP+ <=> L-1-Pyrroline-3-hydroxy-5-carboxylate + NADPH + H+ (R03293, EC 1.5.1.2). Catalysed by pyrroline-5-carboxylate reductase: proC.
- alpha-D-Ribose 1-phosphate <=> D-Ribose 5-phosphate (R01057, EC 5.4.2.2, 5.4.2.7). Catalysed by phosphoglucomutase: FOB90_10985; phosphopentomutase: deoB (FOB90_06230), deoB (FOB90_07025).
- UMP <=> Uracil. UMP + Diphosphate <=> Uracil + 5-Phospho-alpha-D-ribose 1-diphosphate (R00966, EC 2.4.2.9). Catalysed by uracil phosphoribosyltransferase: FOB90_04215; pyrimidine operon attenuation protein / uracil phosphoribosyltransferase: pyrR (FOB90_11670).
- UMP <=> Uridine. UTP + Uridine <=> UDP + UMP (R00967). Catalysed by uridine kinase: FOB90_02015.
- UMP <=> Uridine. GTP + Uridine <=> GDP + UMP (R00968, EC 2.7.1.48). Catalysed by uridine kinase: FOB90_02015.
- UMP <=> Uridine. ITP + Uridine <=> IDP + UMP (R00970). Catalysed by uridine kinase: FOB90_02015.
- UMP <=> Uridine. dGTP + Uridine <=> dGDP + UMP (R01880). Catalysed by uridine kinase: FOB90_02015.
- UMP <=> Uridine. dTTP + Uridine <=> dTDP + UMP (R02097). Catalysed by uridine kinase: FOB90_02015.
- UMP <=> Uridine. dCTP + Uridine <=> dCDP + UMP (R02327). Catalysed by uridine kinase: FOB90_02015.
- UMP <=> Uridine. dUTP + Uridine <=> dUDP + UMP (R02332). Catalysed by uridine kinase: FOB90_02015.
- Thiamin diphosphate <=> Thiamin monophosphate. Thiamin diphosphate + H2O <=> Thiamin monophosphate + Orthophosphate (R00615, EC 3.6.1.-). Catalysed by ribosome biogenesis GTPase / thiamine phosphate phosphatase: rsgA.
- Thiamin diphosphate <=> Thiamin triphosphate. Thiamin diphosphate + ADP <=> Thiamin triphosphate + AMP (R11319, EC 2.7.4.3). Catalysed by adenylate kinase: FOB90_04670.
- 1-Phosphatidyl-D-myo-inositol <=> Inositol 1-phosphate. 1-Phosphatidyl-D-myo-inositol + H2O <=> Inositol 1-phosphate + 1,2-Diacyl-sn-glycerol (R03332, EC 3.1.4.3). Catalysed by phospholipase C: sph (FOB90_08000).
- Inositol 1-phosphate <=> myo-Inositol. Inositol 1-phosphate + H2O <=> myo-Inositol + Orthophosphate (R01185, EC 3.1.3.25). Catalysed by myo-inositol-1(or 4)-monophosphatase: FOB90_05095, FOB90_11300.
- Links Menaquinol and Menaquinone. 2 Menaquinol + Oxygen + n H+ <=> 2 Menaquinone + 2 H2O + n H+ (R09492, EC 7.1.1.5). Catalysed by cytochrome aa3-600 menaquinol oxidase subunit II: qoxA (FOB90_11070); cytochrome aa3-600 menaquinol oxidase subunit I: qoxB (FOB90_11065); cytochrome aa3-600 menaquinol oxidase subunit III: qoxC (FOB90_11060); cytochrome aa3-600 menaquinol oxidase subunit IV: qoxD (FOB90_11055).
- 2-Polyprenyl-6-methoxy-1,4-benzoquinone <=> 2-Polyprenyl-3-methyl-6-methoxy-1,4-benzoquinone. 2-Polyprenyl-6-methoxy-1,4-benzoquinone + S-Adenosyl-L-methionine <=> 2-Polyprenyl-3-methyl-6-methoxy-1,4-benzoquinone + S-Adenosyl-L-homocysteine (R08774). Catalysed by demethylmenaquinone methyltransferase / 2-methoxy-6-polyprenyl-1,4-benzoquinol methylase: FOB90_01345.
- Links Ubiquinol and Ubiquinone. 2 Ubiquinol + Oxygen + 4 H+ <=> 2 Ubiquinone + 2 H2O + 4 H+ (R11325, EC 7.1.1.7). Catalysed by cytochrome bd ubiquinol oxidase subunit I: FOB90_11195; cytochrome bd ubiquinol oxidase subunit II: FOB90_11200.
- L-Homocysteine <=> Hydrogen sulfide. L-Homocysteine + H2O <=> Hydrogen sulfide + Ammonia + 2-Oxobutanoate (R01283, EC 4.4.1.2). Catalysed by cystathionine gamma-lyase / homocysteine desulfhydrase: FOB90_08365.
- UDP-N-acetylmuramoyl-L-alanyl-gamma-D-glutamyl-meso-2,6-diaminopimelate <=> UDP-N-acetylmuramoyl-L-alanyl-D-glutamyl-6-carboxy-L-lysyl-D-alanyl-D-alanine. ATP + UDP-N-acetylmuramoyl-L-alanyl-gamma-D-glutamyl-meso-2,6-diaminopimelate + D-Alanyl-D-alanine <=> ADP + Orthophosphate + UDP-N-acetylmuramoyl-L-alanyl-D-glutamyl-6-carboxy-L-lysyl-D-alanyl-D-alanine (R04617, EC 6.3.2.10). Catalysed by UDP-N-acetylmuramoyl-tripeptide--D-alanyl-D-alanine ligase: murF (FOB90_04045).
- UDP-N-acetylmuramoyl-L-alanyl-D-glutamyl-6-carboxy-L-lysyl-D-alanyl-D-alanine <=> Undecaprenyl-diphospho-N-acetylmuramoyl-L-alanyl-D-glutamyl-meso-2,6-diaminopimeloyl-D-alanyl-D-alanine. UDP-N-acetylmuramoyl-L-alanyl-D-glutamyl-6-carboxy-L-lysyl-D-alanyl-D-alanine + di-trans,poly-cis-Undecaprenyl phosphate <=> UMP + Undecaprenyl-diphospho-N-acetylmuramoyl-L-alanyl-D-glutamyl-meso-2,6-diaminopimeloyl-D-alanyl-D-alanine (R05630, EC 2.7.8.13). Catalysed by phospho-N-acetylmuramoyl-pentapeptide-transferase: FOB90_11570.
- Undecaprenyl-diphospho-N-acetylmuramoyl-L-alanyl-D-glutamyl-meso-2,6-diaminopimeloyl-D-alanyl-D-alanine <=> Undecaprenyl-diphospho-N-acetylmuramoyl-(N-acetylglucosamine)-L-alanyl-D-glutamyl-meso-2,6-diaminopimeloyl-D-alanyl-D-alanine. Undecaprenyl-diphospho-N-acetylmuramoyl-L-alanyl-D-glutamyl-meso-2,6-diaminopimeloyl-D-alanyl-D-alanine + UDP-N-acetyl-alpha-D-glucosamine <=> Undecaprenyl-diphospho-N-acetylmuramoyl-(N-acetylglucosamine)-L-alanyl-D-glutamyl-meso-2,6-diaminopimeloyl-D-alanyl-D-alanine + UDP (R05032, EC 2.4.1.227). Catalysed by UDP-N-acetylglucosamine--N-acetylmuramyl-(pentapeptide) pyrophosphoryl-undecaprenol N-acetylglucosamine transferase: FOB90_01130.
- Sucrose <=> D-Glucose + D-Fructose. Sucrose + H2O <=> D-Fructose + D-Glucose (R00801, EC 3.2.1.26). Catalysed by beta-fructofuranosidase: FOB90_03855, FOB90_07560.
- alpha,alpha'-Trehalose 6-phosphate <=> D-Glucose. H2O + alpha,alpha'-Trehalose 6-phosphate <=> D-Glucose + D-Glucose 6-phosphate (R00837, EC 3.2.1.93). Catalysed by trehalose-6-phosphate hydrolase: FOB90_08445.
- D-Glucuronolactone <=> D-Glucarate. D-Glucuronolactone + NAD+ + 2 H2O <=> D-Glucarate + NADH + H+ (R02957, EC 1.2.1.3). Catalysed by aldehyde dehydrogenase (NAD+): FOB90_04265, FOB90_05595.
- O-Succinyl-L-homoserine <=> 2-Oxobutanoate. O-Succinyl-L-homoserine + H2O <=> 2-Oxobutanoate + Succinate + Ammonia (R00999, EC 2.5.1.48). Catalysed by cystathionine gamma-synthase: FOB90_07945.
- O-Succinyl-L-homoserine <=> L-Homocysteine. O-Succinyl-L-homoserine + Hydrogen sulfide <=> L-Homocysteine + Succinate (R01288, EC 2.5.1.48). Catalysed by cystathionine gamma-synthase: FOB90_07945.
- Indole-3-acetaldehyde <=> Indole-3-acetate. Indole-3-acetaldehyde + NAD+ + H2O <=> Indole-3-acetate + NADH + H+ (R02678, EC 1.2.1.3). Catalysed by aldehyde dehydrogenase (NAD+): FOB90_04265, FOB90_05595.
- 3-Hydroxyanthranilate <=> Cinnavalininate. 2 3-Hydroxyanthranilate + 4 Oxygen <=> Cinnavalininate + 2 Superoxide + 2 Hydrogen peroxide + 2 H+ (R02670, EC 1.11.1.6). Catalysed by catalase: FOB90_06715.
- Nicotinate D-ribonucleotide <=> Nicotinate. Nicotinate D-ribonucleotide + Diphosphate + ADP + Orthophosphate <=> Nicotinate + 5-Phospho-alpha-D-ribose 1-diphosphate + ATP + H2O + H+ (R01724, EC 6.3.4.21). Catalysed by nicotinate phosphoribosyltransferase: FOB90_03670.
- Nicotinate D-ribonucleoside <=> Nicotinate. Nicotinate D-ribonucleoside + Orthophosphate <=> Nicotinate + alpha-D-Ribose 1-phosphate + H+ (R02295, EC 2.4.2.1). Catalysed by purine-nucleoside phosphorylase: deoD.
- NAD+ <=> NADP+. ATP + NAD+ <=> ADP + NADP+ (R00104, EC 2.7.1.23). Catalysed by NAD+ kinase: FOB90_10715.
- NAD+ <=> Nicotinamide. NAD+ + Histone N6-acetyl-L-lysine + H2O <=> Nicotinamide + Histone-L-lysine + O-Acetyl-ADP-ribose + H+ (R10633, EC 2.3.1.286). Catalysed by NAD-dependent protein deacetylase/lipoamidase: FOB90_07360.
- NAD+ <=> Nicotinamide. NAD+ + Protein N6-acetyl-L-lysine + H2O <=> Nicotinamide + Protein lysine + O-Acetyl-ADP-ribose + H+ (R10634, EC 2.3.1.286). Catalysed by NAD-dependent protein deacetylase/lipoamidase: FOB90_07360.
- dGDP <=> dGTP. dGTP + Pyruvate <=> dGDP + Phosphoenolpyruvate (R01858, EC 2.7.1.40). Catalysed by pyruvate kinase: pyk.
- dGDP <=> dGMP. ATP + dGMP <=> ADP + dGDP (R02090, EC 2.7.4.8). Catalysed by guanylate kinase: FOB90_11740.
- dCDP <=> dCMP. ATP + dCMP <=> ADP + dCDP (R01665, EC 2.7.4.25). Catalysed by CMP/dCMP kinase: FOB90_01375.
- 4-Methyl-2-oxopentanoate <=> L-Leucine. L-Leucine + H2O + NAD+ <=> 4-Methyl-2-oxopentanoate + Ammonia + NADH + H+ (R01088, EC 1.4.1.9). Catalysed by leucine dehydrogenase: FOB90_05690.
- Links Enzyme N6-(lipoyl)lysine + 4-Methyl-2-oxopentanoate and [Dihydrolipoyllysine-residue (2-methylpropanoyl)transferase] S-(3-methylbutanoyl)dihydrolipoyllysine. 4-Methyl-2-oxopentanoate + Enzyme N6-(lipoyl)lysine <=> [Dihydrolipoyllysine-residue (2-methylpropanoyl)transferase] S-(3-methylbutanoyl)dihydrolipoyllysine + CO2 (R01702, EC 1.2.4.4). Catalysed by 2-oxoisovalerate dehydrogenase E1 component subunit alpha: FOB90_01525; 2-oxoisovalerate dehydrogenase E1 component subunit beta: FOB90_01520.
- L-Alanine <=> Pyruvate. L-Alanine + NAD+ + H2O <=> Pyruvate + Ammonia + NADH + H+ (R00396, EC 1.4.1.1). Catalysed by alanine dehydrogenase: ald (FOB90_02460), FOB90_06805.
- L-Alanine <=> D-Alanine (R00401, EC 5.1.1.1). Catalysed by alanine racemase: alr (FOB90_01035), alr (FOB90_04015).
- Formate <=> CO2. Formate + NAD+ <=> H+ + CO2 + NADH (R00519, EC 1.17.1.9). Catalysed by formate dehydrogenase major subunit: FOB90_05070.
- L-Citrulline <=> L-Arginine. L-Arginine + H2O <=> L-Citrulline + Ammonia (R00552, EC 3.5.3.6). Catalysed by arginine deiminase: arcA (FOB90_07110).
- N(omega)-Hydroxyarginine <=> Nitric oxide. 2 N(omega)-Hydroxyarginine + Reduced flavodoxin + 2 Oxygen <=> 2 L-Citrulline + 2 Nitric oxide + Oxidized flavodoxin + 2 H2O (R11713, EC 1.14.14.47). Catalysed by nitric-oxide synthase, bacterial: FOB90_03675.
- D-Arginine <=> 5-Guanidino-2-oxopentanoate. D-Arginine + 2-Oxo acid <=> 5-Guanidino-2-oxopentanoate + D-Amino acid (R02924, EC 2.6.1.21). Catalysed by D-alanine transaminase: dat.
- L-Arginine <=> N(omega)-Hydroxyarginine. 2 L-Arginine + 2 Reduced flavodoxin + 2 Oxygen <=> 2 N(omega)-Hydroxyarginine + 2 Oxidized flavodoxin + 2 H2O (R11712, EC 1.14.14.47). Catalysed by nitric-oxide synthase, bacterial: FOB90_03675.
- L-Citrulline <=> L-Arginine. 2 L-Arginine + 3 Reduced flavodoxin + 4 Oxygen <=> 2 L-Citrulline + 2 Nitric oxide + 3 Oxidized flavodoxin + 4 H2O (R11711, EC 1.14.14.47). Catalysed by nitric-oxide synthase, bacterial: FOB90_03675.
- Indole <=> L-Tryptophan. L-Serine + Indole <=> L-Tryptophan + H2O (R00674, EC 4.2.1.20). Catalysed by tryptophan synthase alpha chain: trpA; tryptophan synthase beta chain: trpB.
- Pyridoxamine phosphate <=> Pyridoxamine. ATP + Pyridoxamine <=> ADP + Pyridoxamine phosphate (R02493, EC 2.7.1.35). Catalysed by pyridoxine kinase: thiD.
- D-Gluconic acid <=> 6-Phospho-D-gluconate. ATP + D-Gluconic acid <=> ADP + 6-Phospho-D-gluconate (R01737, EC 2.7.1.12). Catalysed by gluconokinase: gntK (FOB90_03750).
- O-Phospho-L-serine <=> L-Cysteine. O-Phospho-L-serine + Hydrogen sulfide <=> L-Cysteine + Orthophosphate (R07274, EC 2.5.1.47). Catalysed by cysteine synthase: cysK.
- Thiamine <=> 5-(2-Hydroxyethyl)-4-methylthiazole + 4-Amino-5-hydroxymethyl-2-methylpyrimidine. Thiamine + H2O <=> 4-Amino-5-hydroxymethyl-2-methylpyrimidine + 5-(2-Hydroxyethyl)-4-methylthiazole + H+ (R02133, EC 3.5.99.2). Catalysed by thiaminase (transcriptional activator TenA): tenA (FOB90_04125), tenA (FOB90_05340).
- N-Formyl-4-amino-5-aminomethyl-2-methylpyrimidine <=> 4-Amino-5-aminomethyl-2-methylpyrimidine. N-Formyl-4-amino-5-aminomethyl-2-methylpyrimidine + H2O <=> 4-Amino-5-aminomethyl-2-methylpyrimidine + Formate (R11313, EC 3.5.1.-). Catalysed by formylaminopyrimidine deformylase: FOB90_03785.
- 4-Amino-5-aminomethyl-2-methylpyrimidine <=> 4-Amino-5-hydroxymethyl-2-methylpyrimidine. 4-Amino-5-aminomethyl-2-methylpyrimidine + H2O <=> 4-Amino-5-hydroxymethyl-2-methylpyrimidine + Ammonia (R09993, EC 3.5.99.2). Catalysed by thiaminase (transcriptional activator TenA): tenA.
- Thymine <=> Thymidine. Thymidine + Orthophosphate <=> Thymine + 2-Deoxy-D-ribose 1-phosphate (R01570, EC 2.4.2.2). Catalysed by pyrimidine-nucleoside phosphorylase: FOB90_04345.
- Thymidine <=> dTMP. ATP + Thymidine <=> ADP + dTMP (R01567, EC 2.7.1.21). Catalysed by thymidine kinase: FOB90_04250.
- 7,8-Diaminononanoate <=> 8-Amino-7-(carboxyamino)nonanoate. 7,8-Diaminononanoate + CO2 <=> 8-Amino-7-(carboxyamino)nonanoate (R12933, EC 6.3.3.3). Catalysed by dethiobiotin synthetase: bioD.
- 3-Hydroxypimeloyl-CoA <=> 3-Oxopimeloyl-CoA. 3-Hydroxypimeloyl-CoA + NAD+ <=> 3-Oxopimeloyl-CoA + NADH + H+ (R05305, EC 1.1.1.35). Catalysed by 3-hydroxyacyl-CoA dehydrogenase: FOB90_06535.
- 3-Oxopimeloyl-CoA <=> Glutaryl-CoA. 3-Oxopimeloyl-CoA + CoA <=> Glutaryl-CoA + Acetyl-CoA (R05586, EC 2.3.1.16). Catalysed by acetyl-CoA acyltransferase: FOB90_06540.
- Biotin <=> Biotinyl-5'-AMP. ATP + Biotin <=> Diphosphate + Biotinyl-5'-AMP (R01074, EC 6.3.4.15). Catalysed by BirA family transcriptional regulator, biotin operon repressor / biotin---[acetyl-CoA-carboxylase] ligase: FOB90_01280.
- Biotinyl-5'-AMP <=> Holo-[carboxylase]. Biotinyl-5'-AMP + Apo-[carboxylase] <=> AMP + Holo-[carboxylase] (R05145, EC 6.3.4.15). Catalysed by BirA family transcriptional regulator, biotin operon repressor / biotin---[acetyl-CoA-carboxylase] ligase: FOB90_01280.
- Urea <=> HCO3-. Urea + 2 H2O <=> HCO3- + 2 Ammonia (R13420, EC 3.5.1.5). Catalysed by urease subunit alpha: ureC (FOB90_06015); urease subunit beta: FOB90_06020; urease subunit gamma: FOB90_06025.
- HCO3- <=> CO2. HCO3- + H+ <=> CO2 + H2O (R10092, EC 4.2.1.1). Catalysed by carbonic anhydrase: FOB90_03505.
- Tetrahydrobiopterin <=> 7,8-Dihydrobiopterin. Tetrahydrobiopterin + NADP+ <=> 7,8-Dihydrobiopterin + NADPH + H+ (R11765, EC 1.5.1.3). Catalysed by dihydrofolate reductase: FOB90_01170.
- N-Acetylneuraminate <=> N-Acetyl-D-mannosamine. N-Acetylneuraminate <=> N-Acetyl-D-mannosamine + Pyruvate (R01811, EC 4.1.3.3). Catalysed by N-acetylneuraminate lyase: FOB90_04965, FOB90_11620.
- Galactosylceramide <=> GM4. Galactosylceramide + N-Acetylneuraminate <=> GM4 + H2O (R04018, EC 3.2.1.18). Catalysed by sialidase-1: FOB90_11635.
- Reduced FMN <=> FMN. Reduced FMN + NADP+ <=> FMN + NADPH + H+ (R05706, EC 1.5.1.38). Catalysed by FMN reductase: ssuE; FMN reductase (NADPH): nfsA (FOB90_08045).
- Molybdoenzyme molybdenum cofactor <=> Guanylyl molybdenum cofactor. Molybdoenzyme molybdenum cofactor + GTP <=> Guanylyl molybdenum cofactor + Diphosphate (R11581, EC 2.7.7.77). Catalysed by molybdenum cofactor guanylyltransferase: mobA (FOB90_04865).
- 5-Oxoproline <=> L-Glutamate. ATP + 5-Oxoproline + 2 H2O <=> ADP + Orthophosphate + L-Glutamate (R00251, EC 3.5.2.9). Catalysed by 5-oxoprolinase (ATP-hydrolysing) subunit A: pxpA (FOB90_01985); 5-oxoprolinase (ATP-hydrolysing) subunit C: FOB90_09790.
- Propanoate <=> Propanoyl-CoA. ATP + Propanoate + CoA <=> AMP + Diphosphate + Propanoyl-CoA (R00925, EC 6.2.1.1). Catalysed by acetyl-CoA synthetase: acsA.
- Propanoate <=> Propanoyl-CoA. Acetyl-CoA + Propanoate <=> Acetate + Propanoyl-CoA (R00928, EC 2.8.3.1). Catalysed by propionate CoA-transferase: FOB90_06520.
- Propanoate <=> Propanoyl phosphate. ATP + Propanoate <=> ADP + Propanoyl phosphate (R01353, EC 2.7.2.1). Catalysed by acetate kinase: FOB90_02470.
- D-Galactosamine 6-phosphate <=> D-Tagatose 6-phosphate. D-Galactosamine 6-phosphate + H2O <=> D-Tagatose 6-phosphate + Ammonia (R08365, EC 3.5.99.-). Catalysed by D-galactosamine 6-phosphate deaminase/isomerase: FOB90_06895.
- D-Tagatose 6-phosphate <=> D-Tagatose 1,6-bisphosphate. D-Tagatose 6-phosphate + ATP <=> D-Tagatose 1,6-bisphosphate + ADP (R03236, EC 2.7.1.11, 2.7.1.144). Catalysed by 6-phosphofructokinase 1: pfkA; tagatose 6-phosphate kinase: FOB90_06890.
- D-Tagatose 1,6-bisphosphate <=> D-Glyceraldehyde 3-phosphate. D-Tagatose 1,6-bisphosphate <=> Glycerone phosphate + D-Glyceraldehyde 3-phosphate (R01069, EC 4.1.2.40). Catalysed by tagatose 1,6-diphosphate aldolase: FOB90_06885.
- D-Tagatose 6-phosphate <=> D-Tagatose 1,6-bisphosphate. CTP + D-Tagatose 6-phosphate <=> CDP + D-Tagatose 1,6-bisphosphate (R03237, EC 2.7.1.11). Catalysed by 6-phosphofructokinase 1: pfkA.
- D-Tagatose 6-phosphate <=> D-Tagatose 1,6-bisphosphate. UTP + D-Tagatose 6-phosphate <=> UDP + D-Tagatose 1,6-bisphosphate (R03238, EC 2.7.1.11). Catalysed by 6-phosphofructokinase 1: pfkA.
- D-Tagatose 6-phosphate <=> D-Tagatose 1,6-bisphosphate. ITP + D-Tagatose 6-phosphate <=> IDP + D-Tagatose 1,6-bisphosphate (R03239, EC 2.7.1.11). Catalysed by 6-phosphofructokinase 1: pfkA.
- myo-Inositol 4-phosphate <=> myo-Inositol. myo-Inositol 4-phosphate + H2O <=> myo-Inositol + Orthophosphate (R01186, EC 3.1.3.25). Catalysed by myo-inositol-1(or 4)-monophosphatase: FOB90_05095, FOB90_11300.
- Glycerone <=> Glycerone phosphate. Phosphoenolpyruvate + Glycerone <=> Pyruvate + Glycerone phosphate (R01012, EC 2.7.1.121). Catalysed by phosphoenolpyruvate---glycerone phosphotransferase subunit DhaK: dhaK (FOB90_06205), dhaK (FOB90_07510); phosphoenolpyruvate---glycerone phosphotransferase subunit DhaL: dhaL (FOB90_06200), dhaL (FOB90_07505); phosphoenolpyruvate---glycerone phosphotransferase subunit DhaM: dhaM (FOB90_06195), dhaM (FOB90_07500).
- Glycerone <=> Glycerol. Glycerol + NAD+ <=> Glycerone + NADH + H+ (R01034, EC 1.1.1.6). Catalysed by glycerol dehydrogenase: FOB90_07515.
